Generated by homology with MetaCyc database (JunGeng/Microbiota-D3): UDP-N-acetylmuramoyl-pentapeptide biosynthesis II (lysine-containing)
Organism: Lachnospiraceae bacterium
7 reactions and 8 genes.

1. glutamate racemase (GLUTRACE-RXN), EC 5.1.1.3
   L-glutamate ⇌ D-glutamate  (system)
   Genes: WP_009251802.1
   Rhea 12816; KEGG R00260

2. UDP-N-acetylmuramoylalanine--D-glutamate ligase;UDP-N-acetylmuramoyl-L-alaninemdashD-glutamate ligase (UDP-NACMURALA-GLU-LIG-RXN), EC 6.3.2.9
   ATP + UDP-N-acetyl-alpha-D-muramoyl-L-alanine + D-glutamate → ADP + H+ + phosphate + UDP-N-acetyl-alpha-D-muramoyl-L-alanyl-D-glutamate  (system)
   Genes: WP_016359794.1
   Rhea 16430; KEGG R02783

3. D-alanine-D-alanine ligase;D-alaninemdashD-alanine ligase;D-alanine--D-alanine ligase;D-alanine:D-alanine ligase (DALADALALIG-RXN), EC 6.3.2.4
   ATP + 2 D-alanine → ADP + D-alanyl-D-alanine + H+ + phosphate  (system)
   Genes: WP_009251834.1
   Rhea 11224; KEGG R01150

4. UDP-N-acetylmuramoyl-tripeptide--D-alanyl-D-alanine ligase (6.3.2.10-RXN), EC 6.3.2.10
   ATP + UDP-N-acetyl-alpha-D-muramoyl-L-alanyl-gamma-D-glutamyl-L-lysine + D-alanyl-D-alanine → ADP + UDP-N-acetyl-alpha-D-muramoyl-L-alanyl-gamma-D-glutamyl-L-lysyl-D-alanyl-D-alanine + H+ + phosphate  (system)
   Genes: WP_025482566.1
   Rhea 16086; KEGG R04573

5. UDP-N-acetylglucosamine 1-carboxyvinyltransferase;UDP-N-acetylglucosamine enolpyruvyl transferase (UDPNACETYLGLUCOSAMENOLPYRTRANS-RXN), EC 2.5.1.7
   phosphoenolpyruvate + UDP-N-acetyl-alpha-D-glucosamine → phosphate + UDP-N-acetyl-alpha-D-glucosamine-enolpyruvate  (system)
   Genes: WP_009252080.1 or WP_016360102.1
   Rhea 18682; KEGG R00660

6. UDP-N-acetylenolpyruvylglucosamine reductase;UDP-N-acetylenolpyruvoylglucosamine reductase (UDPNACETYLMURAMATEDEHYDROG-RXN), EC 1.3.1.98
   NADPH + H+ + UDP-N-acetyl-alpha-D-glucosamine-enolpyruvate → NADP+ + UDP-N-acetyl-alpha-D-muramate  (system)
   Genes: WP_044983788.1
   Rhea 12250; KEGG R03192

7. UDP-N-acetylmuramatemdashL-alanine ligase;UDP-N-acetylmuramate--L-alanine ligase;UDP-N-acetylmuramoyl--L-alanine ligase (UDP-NACMUR-ALA-LIG-RXN), EC 6.3.2.8
   ATP + L-alanine + UDP-N-acetyl-alpha-D-muramate → ADP + UDP-N-acetyl-alpha-D-muramoyl-L-alanine + H+ + phosphate  (system)
   Genes: WP_009251894.1
   Rhea 23373; KEGG R03193

Genes: WP_009251802.1, WP_009251834.1, WP_025482566.1, WP_044983788.1, WP_009252080.1, WP_016360102.1, WP_016359794.1, WP_009251894.1